A KEGG organism pathway
Organism: Sphingomonas sp. NIBR02145 (Prokaryotes > Bacteria > Alphaproteobacteria > Sphingomonas)
Derived from the reference map by orthology, which does not show that the pathway is active here.
Only part of this genome's gene assignments is listed here.

## Genes
* O3305_05250: isocitrate dehydrogenase [K00031; EC 1.1.1.42]
* O3305_12210: FAD-dependent oxidoreductase [K00273; EC 1.4.3.3]
* O3305_19025: AMP-dependent synthetase/ligase [K01897; EC 6.2.1.3]
* O3305_21445: long-chain fatty acid--CoA ligase [K01897; EC 6.2.1.3]
* nudC (O3305_16940): NAD+ diphosphatase [K03426; EC 3.6.1.22]
* O3305_19495: catalase [K03781; EC 1.11.1.6]

This pathway is Peroxisome - Sphingomonas sp. NIBR02145.
KEGG pathway spnb04146
Class: Cellular Processes > Transport and catabolism
